Galactose metabolism in Klebsiella pneumoniae 1162281
Subsystem of AGORA2 Klebsiella pneumoniae 1162281, a genome-scale metabolic model of Klebsiella pneumoniae 1162281, version 2.01. It holds 13 reactions and 25 genes.
Reactions are grouped by the subsystem they have in other AGORA2 strains.

- 6-Phospho-D-galactose ⇌ D-Tagatose 6-phosphate in the cytoplasm. galactose-6-phosphate isomerase (EC 5.3.1.26), encoded by WP_004177424.1 or kp1162281_RS18480. MetaNetX MNXR55526.
- D-Galactonate → 2-Dehydro-3-deoxy-D-galactonate + H2O in the cytoplasm. galactonate dehydratase (EC 4.2.1.6), encoded by kp1162281_RS14730 or kp1162281_RS14730. MetaNetX MNXR2500.
- 2-Dehydro-3-deoxy-D-galactonate + ATP → 2-Dehydro-3-deoxy-D-galactonate 6-phosphate + ADP + H+ in the cytoplasm. 2-dehydro-3-deoxygalactonokinase (EC 2.7.1.58), encoded by kp1162281_RS14740 or kp1162281_RS17885. MetaNetX MNXR33792.
- 2-Dehydro-3-deoxy-D-galactonate 6-phosphate ⇌ Glyceraldehyde 3-phosphate + Pyruvate in the cytoplasm. 2-dehydro-3-deoxy-6-phosphogalactonate aldolase (EC 4.1.2.21), encoded by kp1162281_RS17890 or kp1162281_RS14735 or kp1162281_RS07070. MetaNetX MNXR55208.
- D-Tagatose 1,6-biphosphate ⇌ Dihydroxyacetone phosphate + Glyceraldehyde 3-phosphate in the cytoplasm. Tagatose-bisphosphate aldolase (EC 4.1.2.40), encoded by kp1162281_RS21540. MetaNetX MNXR51075.
- 3-Ketolactose + H2O ⇌ 3-Keto-beta-D-galactose + beta D-glucose in the cytoplasm. 3-Ketolactose galactohydrolase, encoded by kp1162281_RS13080 or kp1162281_RS01525 or WP_019704699.1 or WP_004147366.1 or kp1162281_RS19215.
- H2O + Lactose → D-Galactose + D-glucose in the cytoplasm. b-galactosidase (EC 3.2.1.23), encoded by kp1162281_RS19215 or WP_004147366.1 or kp1162281_RS13080 or kp1162281_RS01525 or WP_019704699.1 or kp1162281_RS13080 or WP_019704699.1 or kp1162281_RS01525 or WP_004147366.1 or kp1162281_RS19215. MetaNetX MNXR93705.
- ATP + D-Galactose → ADP + D-galactopyranose 1-phosphate + H+ in the cytoplasm. Galactokinase (EC 2.7.1.6), encoded by WP_004179071.1 or kp1162281_RS24455. MetaNetX MNXR32659.
- D-galactopyranose 1-phosphate + H+ + UTP ⇌ Diphosphate + UDP-D-galactose(2-) in the cytoplasm. Galactose-1-Phosphate Uridylyltransferase (EC 2.7.7.10, 2.7.7.64), encoded by WP_019705949.1 or kp1162281_RS24460. Rhea 14212; KEGG R00502; MetaNetX MNXR100014.
- UDPglucose ⇌ UDP-D-galactose(2-) in the cytoplasm. UDPglucose 4-Epimerase (EC 5.1.3.2), encoded by kp1162281_RS24465 or WP_002895150.1. KEGG R00291; MetaNetX MNXR105057.
- D-galactopyranose 1-phosphate + UDPglucose ⇌ D-Glucose 1-phosphate + UDP-D-galactose(2-) in the cytoplasm. UDPglucose-Hexose-1-Phosphate Uridylyltransferase (EC 2.7.7.12), no gene assigned. KEGG R00955; MetaNetX MNXR105090.
- D-Glucose 1-phosphate + H+ + UTP ⇌ Diphosphate + UDPglucose in the cytoplasm. UTP-Glucose-1-Phosphate Uridylyltransferase (EC 2.7.7.9), encoded by WP_001055540.1 or WP_002910105.1 or kp1162281_RS21780 or kp1162281_RS11295. MetaNetX MNXR69105.
- 1,4-Lactone + H2O ⇌ 4-Hydroxyacid + H+ in the cytoplasm. 1,4-Lactone hydroxyacylhydrolase, encoded by WP_002889433.1.

Genes: kp1162281_RS14740, kp1162281_RS17885, kp1162281_RS17890, kp1162281_RS14735, kp1162281_RS07070, WP_004177424.1, kp1162281_RS18480, kp1162281_RS14730, WP_004179071.1, kp1162281_RS24455, WP_019705949.1, kp1162281_RS24460, WP_001055540.1, WP_002910105.1, kp1162281_RS21780, kp1162281_RS11295, kp1162281_RS13080, kp1162281_RS01525, WP_019704699.1, WP_004147366.1, kp1162281_RS19215, WP_002889433.1, kp1162281_RS21540, kp1162281_RS24465, WP_002895150.1